One subsystem of Model Exported from COBRA Toolbox (emilpaulitz/PCM), a genome-scale metabolic model of an organism or community that the file does not name: 5926 reactions and 125 genes (part 200 of 223).

reaction | equation | compartment | EC | gene rule | PMID
photosystem II | 2 H2O, water [chloroplast] + 4 H+, proton [chloroplast] + 4 Photon [chloroplast] + 2 Plastoquinone-9 [chloroplast] + 0.00847227 prot_G00024 [chloroplast] + 0.00585607 prot_G00137 [chloroplast] + 0.00852701 prot_G00232 [chloroplast] + 0.0043989 prot_G00284 [chloroplast] + 0.00411388 prot_G00503 [chloroplast] + 0.00354605 prot_G00579 [chloroplast] + 0.00334461 prot_G00816 [chloroplast] + 0.00721216 prot_G01079 [chloroplast] + 0.0106338 prot_G01365 [chloroplast] + 0.0118793 prot_G01589 [chloroplast] + 0.0033811 prot_G01636 [chloroplast] + 0.0266649 prot_G01696 [chloroplast] + 0.0167511 prot_G01767 [chloroplast] + 0.0144323 prot_P56761 [chloroplast] + 0.00342562 prot_P56779 [chloroplast] + 0.00150243 prot_P56781 [chloroplast] + 0.0025454 prot_P56782 [chloroplast] + 0.00239724 prot_P56790 [chloroplast] + 0.00163125 prot_P60129 [chloroplast] + 0.00139477 prot_P61839 [chloroplast] + 0.00161446 prot_P62095 [chloroplast] + 0.00152104 prot_P62100 [chloroplast] + 0.00138054 prot_P62109 [chloroplast] + 0.00172321 prot_P62113 [chloroplast] => O2, oxygen [chloroplast] + 4 H+, proton [thylakoidLumen] + 2 Plastoquinol-9 [chloroplast] | several | 1.10.3.9 | ATTanz_1_CG10300 and ATTanz_1_CG10590 and ATTanz_1_CG11040 and ATTanz_1_CG11350 and ATTanz_1_1G15490 and ATTanz_1_1G42390 and ATTanz_1_1G59910 and ATTanz_1_1G70640 and ATTanz_1_2G14190 and ATTanz_1_2G29960 and ATTanz_1_3G30260 and ATTanz_1_4G28350 and ATTanz_1_5G66040 and AtCg00070 and AtCg00080 and AtCg00220 and AtCg00270 and AtCg00300 and AtCg00550 and AtCg00560 and AtCg00570 and AtCg00580 and AtCg00690 and AtCg00700 | -
photosystem II | 2 H2O, water [chloroplast] + 4 H+, proton [chloroplast] + 4 Photon [chloroplast] + 2 Plastoquinone-9 [chloroplast] + 0.00847227 prot_G00024 [chloroplast] + 0.00585607 prot_G00137 [chloroplast] + 0.00852701 prot_G00232 [chloroplast] + 0.0043989 prot_G00284 [chloroplast] + 0.00411388 prot_G00503 [chloroplast] + 0.00354605 prot_G00579 [chloroplast] + 0.00334461 prot_G00816 [chloroplast] + 0.00721216 prot_G01079 [chloroplast] + 0.0106338 prot_G01365 [chloroplast] + 0.0118793 prot_G01589 [chloroplast] + 0.0170967 prot_G01601 [chloroplast] + 0.0266649 prot_G01696 [chloroplast] + 0.0033811 prot_G01765 [chloroplast] + 0.0144323 prot_P56761 [chloroplast] + 0.00342562 prot_P56779 [chloroplast] + 0.00150243 prot_P56781 [chloroplast] + 0.0025454 prot_P56782 [chloroplast] + 0.00239724 prot_P56790 [chloroplast] + 0.00163125 prot_P60129 [chloroplast] + 0.00139477 prot_P61839 [chloroplast] + 0.00161446 prot_P62095 [chloroplast] + 0.00152104 prot_P62100 [chloroplast] + 0.00138054 prot_P62109 [chloroplast] + 0.00172321 prot_P62113 [chloroplast] => O2, oxygen [chloroplast] + 4 H+, proton [thylakoidLumen] + 2 Plastoquinol-9 [chloroplast] | several | 1.10.3.9 | ATTanz_1_CG10300 and ATTanz_1_CG10590 and ATTanz_1_CG11030 and ATTanz_1_CG11360 and ATTanz_1_1G15490 and ATTanz_1_1G42390 and ATTanz_1_1G59910 and ATTanz_1_1G70640 and ATTanz_1_2G14190 and ATTanz_1_2G29960 and ATTanz_1_3G30260 and ATTanz_1_4G28350 and ATTanz_1_5G66040 and AtCg00070 and AtCg00080 and AtCg00220 and AtCg00270 and AtCg00300 and AtCg00550 and AtCg00560 and AtCg00570 and AtCg00580 and AtCg00690 and AtCg00700 | -
photosystem II | 2 H2O, water [chloroplast] + 4 H+, proton [chloroplast] + 4 Photon [chloroplast] + 2 Plastoquinone-9 [chloroplast] + 0.00847227 prot_G00024 [chloroplast] + 0.00585607 prot_G00137 [chloroplast] + 0.00852701 prot_G00232 [chloroplast] + 0.0043989 prot_G00284 [chloroplast] + 0.00411388 prot_G00503 [chloroplast] + 0.00354605 prot_G00579 [chloroplast] + 0.00334461 prot_G00816 [chloroplast] + 0.00721216 prot_G01079 [chloroplast] + 0.0106338 prot_G01365 [chloroplast] + 0.0033811 prot_G01568 [chloroplast] + 0.0118793 prot_G01589 [chloroplast] + 0.0266649 prot_G01696 [chloroplast] + 0.0170967 prot_G01731 [chloroplast] + 0.0144323 prot_P56761 [chloroplast] + 0.00342562 prot_P56779 [chloroplast] + 0.00150243 prot_P56781 [chloroplast] + 0.0025454 prot_P56782 [chloroplast] + 0.00239724 prot_P56790 [chloroplast] + 0.00163125 prot_P60129 [chloroplast] + 0.00139477 prot_P61839 [chloroplast] + 0.00161446 prot_P62095 [chloroplast] + 0.00152104 prot_P62100 [chloroplast] + 0.00138054 prot_P62109 [chloroplast] + 0.00172321 prot_P62113 [chloroplast] => O2, oxygen [chloroplast] + 4 H+, proton [thylakoidLumen] + 2 Plastoquinol-9 [chloroplast] | several | 1.10.3.9 | ATTanz_1_CG10300 and ATTanz_1_CG10590 and ATTanz_1_CG10940 and ATTanz_1_CG11450 and ATTanz_1_1G15490 and ATTanz_1_1G42390 and ATTanz_1_1G59910 and ATTanz_1_1G70640 and ATTanz_1_2G14190 and ATTanz_1_2G29960 and ATTanz_1_3G30260 and ATTanz_1_4G28350 and ATTanz_1_5G66040 and AtCg00070 and AtCg00080 and AtCg00220 and AtCg00270 and AtCg00300 and AtCg00550 and AtCg00560 and AtCg00570 and AtCg00580 and AtCg00690 and AtCg00700 | -
photosystem II | 2 H2O, water [chloroplast] + 4 H+, proton [chloroplast] + 4 Photon [chloroplast] + 2 Plastoquinone-9 [chloroplast] + 0.00847227 prot_G00024 [chloroplast] + 0.00585607 prot_G00137 [chloroplast] + 0.00852701 prot_G00232 [chloroplast] + 0.0043989 prot_G00284 [chloroplast] + 0.00411388 prot_G00503 [chloroplast] + 0.00354605 prot_G00579 [chloroplast] + 0.00334461 prot_G00816 [chloroplast] + 0.00721216 prot_G01079 [chloroplast] + 0.0106338 prot_G01365 [chloroplast] + 0.0118793 prot_G01589 [chloroplast] + 0.0170967 prot_G01639 [chloroplast] + 0.0266649 prot_G01696 [chloroplast] + 0.0033811 prot_G01722 [chloroplast] + 0.0144323 prot_P56761 [chloroplast] + 0.00342562 prot_P56779 [chloroplast] + 0.00150243 prot_P56781 [chloroplast] + 0.0025454 prot_P56782 [chloroplast] + 0.00239724 prot_P56790 [chloroplast] + 0.00163125 prot_P60129 [chloroplast] + 0.00139477 prot_P61839 [chloroplast] + 0.00161446 prot_P62095 [chloroplast] + 0.00152104 prot_P62100 [chloroplast] + 0.00138054 prot_P62109 [chloroplast] + 0.00172321 prot_P62113 [chloroplast] => O2, oxygen [chloroplast] + 4 H+, proton [thylakoidLumen] + 2 Plastoquinol-9 [chloroplast] | several | 1.10.3.9 | ATTanz_1_CG10300 and ATTanz_1_CG10590 and ATTanz_1_CG10930 and ATTanz_1_CG11460 and ATTanz_1_1G15490 and ATTanz_1_1G42390 and ATTanz_1_1G59910 and ATTanz_1_1G70640 and ATTanz_1_2G14190 and ATTanz_1_2G29960 and ATTanz_1_3G30260 and ATTanz_1_4G28350 and ATTanz_1_5G66040 and AtCg00070 and AtCg00080 and AtCg00220 and AtCg00270 and AtCg00300 and AtCg00550 and AtCg00560 and AtCg00570 and AtCg00580 and AtCg00690 and AtCg00700 | -
photosystem II | 2 H2O, water [chloroplast] + 4 H+, proton [chloroplast] + 4 Photon [chloroplast] + 2 Plastoquinone-9 [chloroplast] + 0.00847227 prot_G00024 [chloroplast] + 0.00585607 prot_G00137 [chloroplast] + 0.00852701 prot_G00232 [chloroplast] + 0.0043989 prot_G00284 [chloroplast] + 0.00411388 prot_G00503 [chloroplast] + 0.00354605 prot_G00579 [chloroplast] + 0.00334461 prot_G00816 [chloroplast] + 0.00721216 prot_G01079 [chloroplast] + 0.0106338 prot_G01365 [chloroplast] + 0.0170967 prot_G01639 [chloroplast] + 0.0033811 prot_G01684 [chloroplast] + 0.0266649 prot_G01696 [chloroplast] + 0.0118793 prot_G01706 [chloroplast] + 0.0144323 prot_P56761 [chloroplast] + 0.00342562 prot_P56779 [chloroplast] + 0.00150243 prot_P56781 [chloroplast] + 0.0025454 prot_P56782 [chloroplast] + 0.00239724 prot_P56790 [chloroplast] + 0.00163125 prot_P60129 [chloroplast] + 0.00139477 prot_P61839 [chloroplast] + 0.00161446 prot_P62095 [chloroplast] + 0.00152104 prot_P62100 [chloroplast] + 0.00138054 prot_P62109 [chloroplast] + 0.00172321 prot_P62113 [chloroplast] => O2, oxygen [chloroplast] + 4 H+, proton [thylakoidLumen] + 2 Plastoquinol-9 [chloroplast] | several | 1.10.3.9 | ATTanz_1_CG10190 and ATTanz_1_CG10590 and ATTanz_1_CG10930 and ATTanz_1_CG11570 and ATTanz_1_1G15490 and ATTanz_1_1G42390 and ATTanz_1_1G59910 and ATTanz_1_1G70640 and ATTanz_1_2G14190 and ATTanz_1_2G29960 and ATTanz_1_3G30260 and ATTanz_1_4G28350 and ATTanz_1_5G66040 and AtCg00070 and AtCg00080 and AtCg00220 and AtCg00270 and AtCg00300 and AtCg00550 and AtCg00560 and AtCg00570 and AtCg00580 and AtCg00690 and AtCg00700 | -
photosystem II | 2 H2O, water [chloroplast] + 4 H+, proton [chloroplast] + 4 Photon [chloroplast] + 2 Plastoquinone-9 [chloroplast] + 0.00847227 prot_G00024 [chloroplast] + 0.00585607 prot_G00137 [chloroplast] + 0.00852701 prot_G00232 [chloroplast] + 0.0043989 prot_G00284 [chloroplast] + 0.00411388 prot_G00503 [chloroplast] + 0.00354605 prot_G00579 [chloroplast] + 0.00334461 prot_G00816 [chloroplast] + 0.00721216 prot_G01079 [chloroplast] + 0.0106338 prot_G01365 [chloroplast] + 0.0118793 prot_G01726 [chloroplast] + 0.0170967 prot_G01731 [chloroplast] + 0.0033811 prot_G01765 [chloroplast] + 0.014829 prot_G01779 [chloroplast] + 0.0144323 prot_P56761 [chloroplast] + 0.00342562 prot_P56779 [chloroplast] + 0.00150243 prot_P56781 [chloroplast] + 0.0025454 prot_P56782 [chloroplast] + 0.00239724 prot_P56790 [chloroplast] + 0.00163125 prot_P60129 [chloroplast] + 0.00139477 prot_P61839 [chloroplast] + 0.00161446 prot_P62095 [chloroplast] + 0.00152104 prot_P62100 [chloroplast] + 0.00138054 prot_P62109 [chloroplast] + 0.00172321 prot_P62113 [chloroplast] => O2, oxygen [chloroplast] + 4 H+, proton [thylakoidLumen] + 2 Plastoquinol-9 [chloroplast] | several | 1.10.3.9 | ATTanz_1_CG10040 and ATTanz_1_CG10430 and ATTanz_1_CG11360 and ATTanz_1_CG11450 and ATTanz_1_1G15490 and ATTanz_1_1G42390 and ATTanz_1_1G59910 and ATTanz_1_1G70640 and ATTanz_1_2G14190 and ATTanz_1_2G29960 and ATTanz_1_3G30260 and ATTanz_1_4G28350 and ATTanz_1_5G66040 and AtCg00070 and AtCg00080 and AtCg00220 and AtCg00270 and AtCg00300 and AtCg00550 and AtCg00560 and AtCg00570 and AtCg00580 and AtCg00690 and AtCg00700 | -
photosystem II | 2 H2O, water [chloroplast] + 4 H+, proton [chloroplast] + 4 Photon [chloroplast] + 2 Plastoquinone-9 [chloroplast] + 0.00847227 prot_G00024 [chloroplast] + 0.00585607 prot_G00137 [chloroplast] + 0.00852701 prot_G00232 [chloroplast] + 0.0043989 prot_G00284 [chloroplast] + 0.00411388 prot_G00503 [chloroplast] + 0.00354605 prot_G00579 [chloroplast] + 0.00334461 prot_G00816 [chloroplast] + 0.00721216 prot_G01079 [chloroplast] + 0.0106338 prot_G01365 [chloroplast] + 0.0033811 prot_G01722 [chloroplast] + 0.0118793 prot_G01726 [chloroplast] + 0.0167511 prot_G01767 [chloroplast] + 0.014829 prot_G01779 [chloroplast] + 0.0144323 prot_P56761 [chloroplast] + 0.00342562 prot_P56779 [chloroplast] + 0.00150243 prot_P56781 [chloroplast] + 0.0025454 prot_P56782 [chloroplast] + 0.00239724 prot_P56790 [chloroplast] + 0.00163125 prot_P60129 [chloroplast] + 0.00139477 prot_P61839 [chloroplast] + 0.00161446 prot_P62095 [chloroplast] + 0.00152104 prot_P62100 [chloroplast] + 0.00138054 prot_P62109 [chloroplast] + 0.00172321 prot_P62113 [chloroplast] => O2, oxygen [chloroplast] + 4 H+, proton [thylakoidLumen] + 2 Plastoquinol-9 [chloroplast] | several | 1.10.3.9 | ATTanz_1_CG10040 and ATTanz_1_CG10430 and ATTanz_1_CG11350 and ATTanz_1_CG11460 and ATTanz_1_1G15490 and ATTanz_1_1G42390 and ATTanz_1_1G59910 and ATTanz_1_1G70640 and ATTanz_1_2G14190 and ATTanz_1_2G29960 and ATTanz_1_3G30260 and ATTanz_1_4G28350 and ATTanz_1_5G66040 and AtCg00070 and AtCg00080 and AtCg00220 and AtCg00270 and AtCg00300 and AtCg00550 and AtCg00560 and AtCg00570 and AtCg00580 and AtCg00690 and AtCg00700 | -
photosystem II | 2 H2O, water [chloroplast] + 4 H+, proton [chloroplast] + 4 Photon [chloroplast] + 2 Plastoquinone-9 [chloroplast] + 0.00847227 prot_G00024 [chloroplast] + 0.00585607 prot_G00137 [chloroplast] + 0.00852701 prot_G00232 [chloroplast] + 0.0043989 prot_G00284 [chloroplast] + 0.00411388 prot_G00503 [chloroplast] + 0.00354605 prot_G00579 [chloroplast] + 0.00334461 prot_G00816 [chloroplast] + 0.00721216 prot_G01079 [chloroplast] + 0.0106338 prot_G01365 [chloroplast] + 0.0106965 prot_G01588 [chloroplast] + 0.0266649 prot_G01619 [chloroplast] + 0.0170967 prot_G01673 [chloroplast] + 0.0033811 prot_G01740 [chloroplast] + 0.0144323 prot_P56761 [chloroplast] + 0.00342562 prot_P56779 [chloroplast] + 0.00150243 prot_P56781 [chloroplast] + 0.0025454 prot_P56782 [chloroplast] + 0.00239724 prot_P56790 [chloroplast] + 0.00163125 prot_P60129 [chloroplast] + 0.00139477 prot_P61839 [chloroplast] + 0.00161446 prot_P62095 [chloroplast] + 0.00152104 prot_P62100 [chloroplast] + 0.00138054 prot_P62109 [chloroplast] + 0.00172321 prot_P62113 [chloroplast] => O2, oxygen [chloroplast] + 4 H+, proton [thylakoidLumen] + 2 Plastoquinol-9 [chloroplast] | several | 1.10.3.9 | ATTanz_1_CG10360 and ATTanz_1_CG10500 and ATTanz_1_CG11160 and ATTanz_1_CG11250 and ATTanz_1_1G15490 and ATTanz_1_1G42390 and ATTanz_1_1G59910 and ATTanz_1_1G70640 and ATTanz_1_2G14190 and ATTanz_1_2G29960 and ATTanz_1_3G30260 and ATTanz_1_4G28350 and ATTanz_1_5G66040 and AtCg00070 and AtCg00080 and AtCg00220 and AtCg00270 and AtCg00300 and AtCg00550 and AtCg00560 and AtCg00570 and AtCg00580 and AtCg00690 and AtCg00700 | -
photosystem II | 2 H2O, water [chloroplast] + 4 H+, proton [chloroplast] + 4 Photon [chloroplast] + 2 Plastoquinone-9 [chloroplast] + 0.00847227 prot_G00024 [chloroplast] + 0.00585607 prot_G00137 [chloroplast] + 0.00852701 prot_G00232 [chloroplast] + 0.0043989 prot_G00284 [chloroplast] + 0.00411388 prot_G00503 [chloroplast] + 0.00354605 prot_G00579 [chloroplast] + 0.00334461 prot_G00816 [chloroplast] + 0.00721216 prot_G01079 [chloroplast] + 0.0106338 prot_G01365 [chloroplast] + 0.0106965 prot_G01588 [chloroplast] + 0.0266649 prot_G01619 [chloroplast] + 0.0033811 prot_G01664 [chloroplast] + 0.0170967 prot_G01717 [chloroplast] + 0.0144323 prot_P56761 [chloroplast] + 0.00342562 prot_P56779 [chloroplast] + 0.00150243 prot_P56781 [chloroplast] + 0.0025454 prot_P56782 [chloroplast] + 0.00239724 prot_P56790 [chloroplast] + 0.00163125 prot_P60129 [chloroplast] + 0.00139477 prot_P61839 [chloroplast] + 0.00161446 prot_P62095 [chloroplast] + 0.00152104 prot_P62100 [chloroplast] + 0.00138054 prot_P62109 [chloroplast] + 0.00172321 prot_P62113 [chloroplast] => O2, oxygen [chloroplast] + 4 H+, proton [thylakoidLumen] + 2 Plastoquinol-9 [chloroplast] | several | 1.10.3.9 | ATTanz_1_CG10360 and ATTanz_1_CG10500 and ATTanz_1_CG11150 and ATTanz_1_CG11260 and ATTanz_1_1G15490 and ATTanz_1_1G42390 and ATTanz_1_1G59910 and ATTanz_1_1G70640 and ATTanz_1_2G14190 and ATTanz_1_2G29960 and ATTanz_1_3G30260 and ATTanz_1_4G28350 and ATTanz_1_5G66040 and AtCg00070 and AtCg00080 and AtCg00220 and AtCg00270 and AtCg00300 and AtCg00550 and AtCg00560 and AtCg00570 and AtCg00580 and AtCg00690 and AtCg00700 | -
photosystem II | 2 H2O, water [chloroplast] + 4 H+, proton [chloroplast] + 4 Photon [chloroplast] + 2 Plastoquinone-9 [chloroplast] + 0.00847227 prot_G00024 [chloroplast] + 0.00585607 prot_G00137 [chloroplast] + 0.00852701 prot_G00232 [chloroplast] + 0.0043989 prot_G00284 [chloroplast] + 0.00411388 prot_G00503 [chloroplast] + 0.00354605 prot_G00579 [chloroplast] + 0.00334461 prot_G00816 [chloroplast] + 0.00721216 prot_G01079 [chloroplast] + 0.0106338 prot_G01365 [chloroplast] + 0.0266649 prot_G01619 [chloroplast] + 0.0170967 prot_G01673 [chloroplast] + 0.0118793 prot_G01761 [chloroplast] + 0.0033811 prot_G01765 [chloroplast] + 0.0144323 prot_P56761 [chloroplast] + 0.00342562 prot_P56779 [chloroplast] + 0.00150243 prot_P56781 [chloroplast] + 0.0025454 prot_P56782 [chloroplast] + 0.00239724 prot_P56790 [chloroplast] + 0.00163125 prot_P60129 [chloroplast] + 0.00139477 prot_P61839 [chloroplast] + 0.00161446 prot_P62095 [chloroplast] + 0.00152104 prot_P62100 [chloroplast] + 0.00138054 prot_P62109 [chloroplast] + 0.00172321 prot_P62113 [chloroplast] => O2, oxygen [chloroplast] + 4 H+, proton [thylakoidLumen] + 2 Plastoquinol-9 [chloroplast] | several | 1.10.3.9 | ATTanz_1_CG10500 and ATTanz_1_CG11250 and ATTanz_1_CG11360 and ATTanz_1_CG12230 and ATTanz_1_1G15490 and ATTanz_1_1G42390 and ATTanz_1_1G59910 and ATTanz_1_1G70640 and ATTanz_1_2G14190 and ATTanz_1_2G29960 and ATTanz_1_3G30260 and ATTanz_1_4G28350 and ATTanz_1_5G66040 and AtCg00070 and AtCg00080 and AtCg00220 and AtCg00270 and AtCg00300 and AtCg00550 and AtCg00560 and AtCg00570 and AtCg00580 and AtCg00690 and AtCg00700 | -
photosystem II | 2 H2O, water [chloroplast] + 4 H+, proton [chloroplast] + 4 Photon [chloroplast] + 2 Plastoquinone-9 [chloroplast] + 0.00847227 prot_G00024 [chloroplast] + 0.00585607 prot_G00137 [chloroplast] + 0.00852701 prot_G00232 [chloroplast] + 0.0043989 prot_G00284 [chloroplast] + 0.00411388 prot_G00503 [chloroplast] + 0.00354605 prot_G00579 [chloroplast] + 0.00334461 prot_G00816 [chloroplast] + 0.00721216 prot_G01079 [chloroplast] + 0.0106338 prot_G01365 [chloroplast] + 0.0033811 prot_G01636 [chloroplast] + 0.0266649 prot_G01696 [chloroplast] + 0.0118793 prot_G01706 [chloroplast] + 0.0170967 prot_G01731 [chloroplast] + 0.0144323 prot_P56761 [chloroplast] + 0.00342562 prot_P56779 [chloroplast] + 0.00150243 prot_P56781 [chloroplast] + 0.0025454 prot_P56782 [chloroplast] + 0.00239724 prot_P56790 [chloroplast] + 0.00163125 prot_P60129 [chloroplast] + 0.00139477 prot_P61839 [chloroplast] + 0.00161446 prot_P62095 [chloroplast] + 0.00152104 prot_P62100 [chloroplast] + 0.00138054 prot_P62109 [chloroplast] + 0.00172321 prot_P62113 [chloroplast] => O2, oxygen [chloroplast] + 4 H+, proton [thylakoidLumen] + 2 Plastoquinol-9 [chloroplast] | several | 1.10.3.9 | ATTanz_1_CG10190 and ATTanz_1_CG10590 and ATTanz_1_CG11040 and ATTanz_1_CG11450 and ATTanz_1_1G15490 and ATTanz_1_1G42390 and ATTanz_1_1G59910 and ATTanz_1_1G70640 and ATTanz_1_2G14190 and ATTanz_1_2G29960 and ATTanz_1_3G30260 and ATTanz_1_4G28350 and ATTanz_1_5G66040 and AtCg00070 and AtCg00080 and AtCg00220 and AtCg00270 and AtCg00300 and AtCg00550 and AtCg00560 and AtCg00570 and AtCg00580 and AtCg00690 and AtCg00700 | -
photosystem II | 2 H2O, water [chloroplast] + 4 H+, proton [chloroplast] + 4 Photon [chloroplast] + 2 Plastoquinone-9 [chloroplast] + 0.00847227 prot_G00024 [chloroplast] + 0.00585607 prot_G00137 [chloroplast] + 0.00852701 prot_G00232 [chloroplast] + 0.0043989 prot_G00284 [chloroplast] + 0.00411388 prot_G00503 [chloroplast] + 0.00354605 prot_G00579 [chloroplast] + 0.00334461 prot_G00816 [chloroplast] + 0.00721216 prot_G01079 [chloroplast] + 0.0106338 prot_G01365 [chloroplast] + 0.0170967 prot_G01601 [chloroplast] + 0.0266649 prot_G01696 [chloroplast] + 0.0118793 prot_G01706 [chloroplast] + 0.0033811 prot_G01722 [chloroplast] + 0.0144323 prot_P56761 [chloroplast] + 0.00342562 prot_P56779 [chloroplast] + 0.00150243 prot_P56781 [chloroplast] + 0.0025454 prot_P56782 [chloroplast] + 0.00239724 prot_P56790 [chloroplast] + 0.00163125 prot_P60129 [chloroplast] + 0.00139477 prot_P61839 [chloroplast] + 0.00161446 prot_P62095 [chloroplast] + 0.00152104 prot_P62100 [chloroplast] + 0.00138054 prot_P62109 [chloroplast] + 0.00172321 prot_P62113 [chloroplast] => O2, oxygen [chloroplast] + 4 H+, proton [thylakoidLumen] + 2 Plastoquinol-9 [chloroplast] | several | 1.10.3.9 | ATTanz_1_CG10190 and ATTanz_1_CG10590 and ATTanz_1_CG11030 and ATTanz_1_CG11460 and ATTanz_1_1G15490 and ATTanz_1_1G42390 and ATTanz_1_1G59910 and ATTanz_1_1G70640 and ATTanz_1_2G14190 and ATTanz_1_2G29960 and ATTanz_1_3G30260 and ATTanz_1_4G28350 and ATTanz_1_5G66040 and AtCg00070 and AtCg00080 and AtCg00220 and AtCg00270 and AtCg00300 and AtCg00550 and AtCg00560 and AtCg00570 and AtCg00580 and AtCg00690 and AtCg00700 | -
photosystem II | 2 H2O, water [chloroplast] + 4 H+, proton [chloroplast] + 4 Photon [chloroplast] + 2 Plastoquinone-9 [chloroplast] + 0.00847227 prot_G00024 [chloroplast] + 0.00585607 prot_G00137 [chloroplast] + 0.00852701 prot_G00232 [chloroplast] + 0.0043989 prot_G00284 [chloroplast] + 0.00411388 prot_G00503 [chloroplast] + 0.00354605 prot_G00579 [chloroplast] + 0.00334461 prot_G00816 [chloroplast] + 0.00721216 prot_G01079 [chloroplast] + 0.0106338 prot_G01365 [chloroplast] + 0.0106965 prot_G01588 [chloroplast] + 0.0266649 prot_G01696 [chloroplast] + 0.0170967 prot_G01717 [chloroplast] + 0.0033811 prot_G01740 [chloroplast] + 0.0144323 prot_P56761 [chloroplast] + 0.00342562 prot_P56779 [chloroplast] + 0.00150243 prot_P56781 [chloroplast] + 0.0025454 prot_P56782 [chloroplast] + 0.00239724 prot_P56790 [chloroplast] + 0.00163125 prot_P60129 [chloroplast] + 0.00139477 prot_P61839 [chloroplast] + 0.00161446 prot_P62095 [chloroplast] + 0.00152104 prot_P62100 [chloroplast] + 0.00138054 prot_P62109 [chloroplast] + 0.00172321 prot_P62113 [chloroplast] => O2, oxygen [chloroplast] + 4 H+, proton [thylakoidLumen] + 2 Plastoquinol-9 [chloroplast] | several | 1.10.3.9 | ATTanz_1_CG10360 and ATTanz_1_CG10590 and ATTanz_1_CG11150 and ATTanz_1_CG11160 and ATTanz_1_1G15490 and ATTanz_1_1G42390 and ATTanz_1_1G59910 and ATTanz_1_1G70640 and ATTanz_1_2G14190 and ATTanz_1_2G29960 and ATTanz_1_3G30260 and ATTanz_1_4G28350 and ATTanz_1_5G66040 and AtCg00070 and AtCg00080 and AtCg00220 and AtCg00270 and AtCg00300 and AtCg00550 and AtCg00560 and AtCg00570 and AtCg00580 and AtCg00690 and AtCg00700 | -
photosystem II | 2 H2O, water [chloroplast] + 4 H+, proton [chloroplast] + 4 Photon [chloroplast] + 2 Plastoquinone-9 [chloroplast] + 0.00847227 prot_G00024 [chloroplast] + 0.00585607 prot_G00137 [chloroplast] + 0.00852701 prot_G00232 [chloroplast] + 0.0043989 prot_G00284 [chloroplast] + 0.00411388 prot_G00503 [chloroplast] + 0.00354605 prot_G00579 [chloroplast] + 0.00334461 prot_G00816 [chloroplast] + 0.00721216 prot_G01079 [chloroplast] + 0.0106338 prot_G01365 [chloroplast] + 0.0118793 prot_G01575 [chloroplast] + 0.0033811 prot_G01664 [chloroplast] + 0.0266649 prot_G01698 [chloroplast] + 0.0167511 prot_G01767 [chloroplast] + 0.0144323 prot_P56761 [chloroplast] + 0.00342562 prot_P56779 [chloroplast] + 0.00150243 prot_P56781 [chloroplast] + 0.0025454 prot_P56782 [chloroplast] + 0.00239724 prot_P56790 [chloroplast] + 0.00163125 prot_P60129 [chloroplast] + 0.00139477 prot_P61839 [chloroplast] + 0.00161446 prot_P62095 [chloroplast] + 0.00152104 prot_P62100 [chloroplast] + 0.00138054 prot_P62109 [chloroplast] + 0.00172321 prot_P62113 [chloroplast] => O2, oxygen [chloroplast] + 4 H+, proton [thylakoidLumen] + 2 Plastoquinol-9 [chloroplast] | several | 1.10.3.9 | ATTanz_1_CG10110 and ATTanz_1_CG10540 and ATTanz_1_CG11260 and ATTanz_1_CG11350 and ATTanz_1_1G15490 and ATTanz_1_1G42390 and ATTanz_1_1G59910 and ATTanz_1_1G70640 and ATTanz_1_2G14190 and ATTanz_1_2G29960 and ATTanz_1_3G30260 and ATTanz_1_4G28350 and ATTanz_1_5G66040 and AtCg00070 and AtCg00080 and AtCg00220 and AtCg00270 and AtCg00300 and AtCg00550 and AtCg00560 and AtCg00570 and AtCg00580 and AtCg00690 and AtCg00700 | -
photosystem II | 2 H2O, water [chloroplast] + 4 H+, proton [chloroplast] + 4 Photon [chloroplast] + 2 Plastoquinone-9 [chloroplast] + 0.00847227 prot_G00024 [chloroplast] + 0.00585607 prot_G00137 [chloroplast] + 0.00852701 prot_G00232 [chloroplast] + 0.0043989 prot_G00284 [chloroplast] + 0.00411388 prot_G00503 [chloroplast] + 0.00354605 prot_G00579 [chloroplast] + 0.00334461 prot_G00816 [chloroplast] + 0.00721216 prot_G01079 [chloroplast] + 0.0106338 prot_G01365 [chloroplast] + 0.0118793 prot_G01575 [chloroplast] + 0.0170967 prot_G01673 [chloroplast] + 0.0266649 prot_G01698 [chloroplast] + 0.0033811 prot_G01765 [chloroplast] + 0.0144323 prot_P56761 [chloroplast] + 0.00342562 prot_P56779 [chloroplast] + 0.00150243 prot_P56781 [chloroplast] + 0.0025454 prot_P56782 [chloroplast] + 0.00239724 prot_P56790 [chloroplast] + 0.00163125 prot_P60129 [chloroplast] + 0.00139477 prot_P61839 [chloroplast] + 0.00161446 prot_P62095 [chloroplast] + 0.00152104 prot_P62100 [chloroplast] + 0.00138054 prot_P62109 [chloroplast] + 0.00172321 prot_P62113 [chloroplast] => O2, oxygen [chloroplast] + 4 H+, proton [thylakoidLumen] + 2 Plastoquinol-9 [chloroplast] | several | 1.10.3.9 | ATTanz_1_CG10110 and ATTanz_1_CG10540 and ATTanz_1_CG11250 and ATTanz_1_CG11360 and ATTanz_1_1G15490 and ATTanz_1_1G42390 and ATTanz_1_1G59910 and ATTanz_1_1G70640 and ATTanz_1_2G14190 and ATTanz_1_2G29960 and ATTanz_1_3G30260 and ATTanz_1_4G28350 and ATTanz_1_5G66040 and AtCg00070 and AtCg00080 and AtCg00220 and AtCg00270 and AtCg00300 and AtCg00550 and AtCg00560 and AtCg00570 and AtCg00580 and AtCg00690 and AtCg00700 | -
photosystem II | 2 H2O, water [chloroplast] + 4 H+, proton [chloroplast] + 4 Photon [chloroplast] + 2 Plastoquinone-9 [chloroplast] + 0.00847227 prot_G00024 [chloroplast] + 0.00585607 prot_G00137 [chloroplast] + 0.00852701 prot_G00232 [chloroplast] + 0.0043989 prot_G00284 [chloroplast] + 0.00411388 prot_G00503 [chloroplast] + 0.00354605 prot_G00579 [chloroplast] + 0.00334461 prot_G00816 [chloroplast] + 0.00721216 prot_G01079 [chloroplast] + 0.0106338 prot_G01365 [chloroplast] + 0.0118793 prot_G01575 [chloroplast] + 0.0266649 prot_G01698 [chloroplast] + 0.0170967 prot_G01731 [chloroplast] + 0.0033811 prot_G01740 [chloroplast] + 0.0144323 prot_P56761 [chloroplast] + 0.00342562 prot_P56779 [chloroplast] + 0.00150243 prot_P56781 [chloroplast] + 0.0025454 prot_P56782 [chloroplast] + 0.00239724 prot_P56790 [chloroplast] + 0.00163125 prot_P60129 [chloroplast] + 0.00139477 prot_P61839 [chloroplast] + 0.00161446 prot_P62095 [chloroplast] + 0.00152104 prot_P62100 [chloroplast] + 0.00138054 prot_P62109 [chloroplast] + 0.00172321 prot_P62113 [chloroplast] => O2, oxygen [chloroplast] + 4 H+, proton [thylakoidLumen] + 2 Plastoquinol-9 [chloroplast] | several | 1.10.3.9 | ATTanz_1_CG10110 and ATTanz_1_CG10540 and ATTanz_1_CG11160 and ATTanz_1_CG11450 and ATTanz_1_1G15490 and ATTanz_1_1G42390 and ATTanz_1_1G59910 and ATTanz_1_1G70640 and ATTanz_1_2G14190 and ATTanz_1_2G29960 and ATTanz_1_3G30260 and ATTanz_1_4G28350 and ATTanz_1_5G66040 and AtCg00070 and AtCg00080 and AtCg00220 and AtCg00270 and AtCg00300 and AtCg00550 and AtCg00560 and AtCg00570 and AtCg00580 and AtCg00690 and AtCg00700 | -
photosystem II | 2 H2O, water [chloroplast] + 4 H+, proton [chloroplast] + 4 Photon [chloroplast] + 2 Plastoquinone-9 [chloroplast] + 0.00847227 prot_G00024 [chloroplast] + 0.00585607 prot_G00137 [chloroplast] + 0.00852701 prot_G00232 [chloroplast] + 0.0043989 prot_G00284 [chloroplast] + 0.00411388 prot_G00503 [chloroplast] + 0.00354605 prot_G00579 [chloroplast] + 0.00334461 prot_G00816 [chloroplast] + 0.00721216 prot_G01079 [chloroplast] + 0.0106338 prot_G01365 [chloroplast] + 0.0118793 prot_G01575 [chloroplast] + 0.0266649 prot_G01698 [chloroplast] + 0.0170967 prot_G01717 [chloroplast] + 0.0033811 prot_G01722 [chloroplast] + 0.0144323 prot_P56761 [chloroplast] + 0.00342562 prot_P56779 [chloroplast] + 0.00150243 prot_P56781 [chloroplast] + 0.0025454 prot_P56782 [chloroplast] + 0.00239724 prot_P56790 [chloroplast] + 0.00163125 prot_P60129 [chloroplast] + 0.00139477 prot_P61839 [chloroplast] + 0.00161446 prot_P62095 [chloroplast] + 0.00152104 prot_P62100 [chloroplast] + 0.00138054 prot_P62109 [chloroplast] + 0.00172321 prot_P62113 [chloroplast] => O2, oxygen [chloroplast] + 4 H+, proton [thylakoidLumen] + 2 Plastoquinol-9 [chloroplast] | several | 1.10.3.9 | ATTanz_1_CG10110 and ATTanz_1_CG10540 and ATTanz_1_CG11150 and ATTanz_1_CG11460 and ATTanz_1_1G15490 and ATTanz_1_1G42390 and ATTanz_1_1G59910 and ATTanz_1_1G70640 and ATTanz_1_2G14190 and ATTanz_1_2G29960 and ATTanz_1_3G30260 and ATTanz_1_4G28350 and ATTanz_1_5G66040 and AtCg00070 and AtCg00080 and AtCg00220 and AtCg00270 and AtCg00300 and AtCg00550 and AtCg00560 and AtCg00570 and AtCg00580 and AtCg00690 and AtCg00700 | -
photosystem II | 2 H2O, water [chloroplast] + 4 H+, proton [chloroplast] + 4 Photon [chloroplast] + 2 Plastoquinone-9 [chloroplast] + 0.00847227 prot_G00024 [chloroplast] + 0.00585607 prot_G00137 [chloroplast] + 0.00852701 prot_G00232 [chloroplast] + 0.0043989 prot_G00284 [chloroplast] + 0.00411388 prot_G00503 [chloroplast] + 0.00354605 prot_G00579 [chloroplast] + 0.00334461 prot_G00816 [chloroplast] + 0.00721216 prot_G01079 [chloroplast] + 0.0106338 prot_G01365 [chloroplast] + 0.0118793 prot_G01575 [chloroplast] + 0.0033811 prot_G01684 [chloroplast] + 0.0170967 prot_G01717 [chloroplast] + 0.014829 prot_G01779 [chloroplast] + 0.0144323 prot_P56761 [chloroplast] + 0.00342562 prot_P56779 [chloroplast] + 0.00150243 prot_P56781 [chloroplast] + 0.0025454 prot_P56782 [chloroplast] + 0.00239724 prot_P56790 [chloroplast] + 0.00163125 prot_P60129 [chloroplast] + 0.00139477 prot_P61839 [chloroplast] + 0.00161446 prot_P62095 [chloroplast] + 0.00152104 prot_P62100 [chloroplast] + 0.00138054 prot_P62109 [chloroplast] + 0.00172321 prot_P62113 [chloroplast] => O2, oxygen [chloroplast] + 4 H+, proton [thylakoidLumen] + 2 Plastoquinol-9 [chloroplast] | several | 1.10.3.9 | ATTanz_1_CG10110 and ATTanz_1_CG10430 and ATTanz_1_CG11150 and ATTanz_1_CG11570 and ATTanz_1_1G15490 and ATTanz_1_1G42390 and ATTanz_1_1G59910 and ATTanz_1_1G70640 and ATTanz_1_2G14190 and ATTanz_1_2G29960 and ATTanz_1_3G30260 and ATTanz_1_4G28350 and ATTanz_1_5G66040 and AtCg00070 and AtCg00080 and AtCg00220 and AtCg00270 and AtCg00300 and AtCg00550 and AtCg00560 and AtCg00570 and AtCg00580 and AtCg00690 and AtCg00700 | -
photosystem II | 2 H2O, water [chloroplast] + 4 H+, proton [chloroplast] + 4 Photon [chloroplast] + 2 Plastoquinone-9 [chloroplast] + 0.00847227 prot_G00024 [chloroplast] + 0.00585607 prot_G00137 [chloroplast] + 0.00852701 prot_G00232 [chloroplast] + 0.0043989 prot_G00284 [chloroplast] + 0.00411388 prot_G00503 [chloroplast] + 0.00354605 prot_G00579 [chloroplast] + 0.00334461 prot_G00816 [chloroplast] + 0.00721216 prot_G01079 [chloroplast] + 0.0106338 prot_G01365 [chloroplast] + 0.0266649 prot_G01619 [chloroplast] + 0.0033811 prot_G01684 [chloroplast] + 0.0170967 prot_G01717 [chloroplast] + 0.0118793 prot_G01726 [chloroplast] + 0.0144323 prot_P56761 [chloroplast] + 0.00342562 prot_P56779 [chloroplast] + 0.00150243 prot_P56781 [chloroplast] + 0.0025454 prot_P56782 [chloroplast] + 0.00239724 prot_P56790 [chloroplast] + 0.00163125 prot_P60129 [chloroplast] + 0.00139477 prot_P61839 [chloroplast] + 0.00161446 prot_P62095 [chloroplast] + 0.00152104 prot_P62100 [chloroplast] + 0.00138054 prot_P62109 [chloroplast] + 0.00172321 prot_P62113 [chloroplast] => O2, oxygen [chloroplast] + 4 H+, proton [thylakoidLumen] + 2 Plastoquinol-9 [chloroplast] | several | 1.10.3.9 | ATTanz_1_CG10040 and ATTanz_1_CG10500 and ATTanz_1_CG11150 and ATTanz_1_CG11570 and ATTanz_1_1G15490 and ATTanz_1_1G42390 and ATTanz_1_1G59910 and ATTanz_1_1G70640 and ATTanz_1_2G14190 and ATTanz_1_2G29960 and ATTanz_1_3G30260 and ATTanz_1_4G28350 and ATTanz_1_5G66040 and AtCg00070 and AtCg00080 and AtCg00220 and AtCg00270 and AtCg00300 and AtCg00550 and AtCg00560 and AtCg00570 and AtCg00580 and AtCg00690 and AtCg00700 | -
photosystem II | 2 H2O, water [chloroplast] + 4 H+, proton [chloroplast] + 4 Photon [chloroplast] + 2 Plastoquinone-9 [chloroplast] + 0.00847227 prot_G00024 [chloroplast] + 0.00585607 prot_G00137 [chloroplast] + 0.00852701 prot_G00232 [chloroplast] + 0.0043989 prot_G00284 [chloroplast] + 0.00411388 prot_G00503 [chloroplast] + 0.00354605 prot_G00579 [chloroplast] + 0.00334461 prot_G00816 [chloroplast] + 0.00721216 prot_G01079 [chloroplast] + 0.0106338 prot_G01365 [chloroplast] + 0.0162694 prot_G01576 [chloroplast] + 0.0106965 prot_G01588 [chloroplast] + 0.0033811 prot_G01684 [chloroplast] + 0.0266649 prot_G01696 [chloroplast] + 0.0144323 prot_P56761 [chloroplast] + 0.00342562 prot_P56779 [chloroplast] + 0.00150243 prot_P56781 [chloroplast] + 0.0025454 prot_P56782 [chloroplast] + 0.00239724 prot_P56790 [chloroplast] + 0.00163125 prot_P60129 [chloroplast] + 0.00139477 prot_P61839 [chloroplast] + 0.00161446 prot_P62095 [chloroplast] + 0.00152104 prot_P62100 [chloroplast] + 0.00138054 prot_P62109 [chloroplast] + 0.00172321 prot_P62113 [chloroplast] => O2, oxygen [chloroplast] + 4 H+, proton [thylakoidLumen] + 2 Plastoquinol-9 [chloroplast] | several | 1.10.3.9 | ATTanz_1_CG10360 and ATTanz_1_CG10590 and ATTanz_1_CG10730 and ATTanz_1_CG11570 and ATTanz_1_1G15490 and ATTanz_1_1G42390 and ATTanz_1_1G59910 and ATTanz_1_1G70640 and ATTanz_1_2G14190 and ATTanz_1_2G29960 and ATTanz_1_3G30260 and ATTanz_1_4G28350 and ATTanz_1_5G66040 and AtCg00070 and AtCg00080 and AtCg00220 and AtCg00270 and AtCg00300 and AtCg00550 and AtCg00560 and AtCg00570 and AtCg00580 and AtCg00690 and AtCg00700 | -
photosystem II | 2 H2O, water [chloroplast] + 4 H+, proton [chloroplast] + 4 Photon [chloroplast] + 2 Plastoquinone-9 [chloroplast] + 0.00847227 prot_G00024 [chloroplast] + 0.00585607 prot_G00137 [chloroplast] + 0.00852701 prot_G00232 [chloroplast] + 0.0043989 prot_G00284 [chloroplast] + 0.00411388 prot_G00503 [chloroplast] + 0.00354605 prot_G00579 [chloroplast] + 0.00334461 prot_G00816 [chloroplast] + 0.00721216 prot_G01079 [chloroplast] + 0.0106338 prot_G01365 [chloroplast] + 0.0266649 prot_G01619 [chloroplast] + 0.0170967 prot_G01731 [chloroplast] + 0.0033811 prot_G01740 [chloroplast] + 0.0118793 prot_G01761 [chloroplast] + 0.0144323 prot_P56761 [chloroplast] + 0.00342562 prot_P56779 [chloroplast] + 0.00150243 prot_P56781 [chloroplast] + 0.0025454 prot_P56782 [chloroplast] + 0.00239724 prot_P56790 [chloroplast] + 0.00163125 prot_P60129 [chloroplast] + 0.00139477 prot_P61839 [chloroplast] + 0.00161446 prot_P62095 [chloroplast] + 0.00152104 prot_P62100 [chloroplast] + 0.00138054 prot_P62109 [chloroplast] + 0.00172321 prot_P62113 [chloroplast] => O2, oxygen [chloroplast] + 4 H+, proton [thylakoidLumen] + 2 Plastoquinol-9 [chloroplast] | several | 1.10.3.9 | ATTanz_1_CG10500 and ATTanz_1_CG11160 and ATTanz_1_CG11450 and ATTanz_1_CG12230 and ATTanz_1_1G15490 and ATTanz_1_1G42390 and ATTanz_1_1G59910 and ATTanz_1_1G70640 and ATTanz_1_2G14190 and ATTanz_1_2G29960 and ATTanz_1_3G30260 and ATTanz_1_4G28350 and ATTanz_1_5G66040 and AtCg00070 and AtCg00080 and AtCg00220 and AtCg00270 and AtCg00300 and AtCg00550 and AtCg00560 and AtCg00570 and AtCg00580 and AtCg00690 and AtCg00700 | -
photosystem II | 2 H2O, water [chloroplast] + 4 H+, proton [chloroplast] + 4 Photon [chloroplast] + 2 Plastoquinone-9 [chloroplast] + 0.00847227 prot_G00024 [chloroplast] + 0.00585607 prot_G00137 [chloroplast] + 0.00852701 prot_G00232 [chloroplast] + 0.0043989 prot_G00284 [chloroplast] + 0.00411388 prot_G00503 [chloroplast] + 0.00354605 prot_G00579 [chloroplast] + 0.00334461 prot_G00816 [chloroplast] + 0.00721216 prot_G01079 [chloroplast] + 0.0106338 prot_G01365 [chloroplast] + 0.0106965 prot_G01588 [chloroplast] + 0.0266649 prot_G01619 [chloroplast] + 0.0033811 prot_G01636 [chloroplast] + 0.0167511 prot_G01767 [chloroplast] + 0.0144323 prot_P56761 [chloroplast] + 0.00342562 prot_P56779 [chloroplast] + 0.00150243 prot_P56781 [chloroplast] + 0.0025454 prot_P56782 [chloroplast] + 0.00239724 prot_P56790 [chloroplast] + 0.00163125 prot_P60129 [chloroplast] + 0.00139477 prot_P61839 [chloroplast] + 0.00161446 prot_P62095 [chloroplast] + 0.00152104 prot_P62100 [chloroplast] + 0.00138054 prot_P62109 [chloroplast] + 0.00172321 prot_P62113 [chloroplast] => O2, oxygen [chloroplast] + 4 H+, proton [thylakoidLumen] + 2 Plastoquinol-9 [chloroplast] | several | 1.10.3.9 | ATTanz_1_CG10360 and ATTanz_1_CG10500 and ATTanz_1_CG11040 and ATTanz_1_CG11350 and ATTanz_1_1G15490 and ATTanz_1_1G42390 and ATTanz_1_1G59910 and ATTanz_1_1G70640 and ATTanz_1_2G14190 and ATTanz_1_2G29960 and ATTanz_1_3G30260 and ATTanz_1_4G28350 and ATTanz_1_5G66040 and AtCg00070 and AtCg00080 and AtCg00220 and AtCg00270 and AtCg00300 and AtCg00550 and AtCg00560 and AtCg00570 and AtCg00580 and AtCg00690 and AtCg00700 | -
photosystem II | 2 H2O, water [chloroplast] + 4 H+, proton [chloroplast] + 4 Photon [chloroplast] + 2 Plastoquinone-9 [chloroplast] + 0.00847227 prot_G00024 [chloroplast] + 0.00585607 prot_G00137 [chloroplast] + 0.00852701 prot_G00232 [chloroplast] + 0.0043989 prot_G00284 [chloroplast] + 0.00411388 prot_G00503 [chloroplast] + 0.00354605 prot_G00579 [chloroplast] + 0.00334461 prot_G00816 [chloroplast] + 0.00721216 prot_G01079 [chloroplast] + 0.0106338 prot_G01365 [chloroplast] + 0.0106965 prot_G01588 [chloroplast] + 0.0170967 prot_G01601 [chloroplast] + 0.0266649 prot_G01619 [chloroplast] + 0.0033811 prot_G01765 [chloroplast] + 0.0144323 prot_P56761 [chloroplast] + 0.00342562 prot_P56779 [chloroplast] + 0.00150243 prot_P56781 [chloroplast] + 0.0025454 prot_P56782 [chloroplast] + 0.00239724 prot_P56790 [chloroplast] + 0.00163125 prot_P60129 [chloroplast] + 0.00139477 prot_P61839 [chloroplast] + 0.00161446 prot_P62095 [chloroplast] + 0.00152104 prot_P62100 [chloroplast] + 0.00138054 prot_P62109 [chloroplast] + 0.00172321 prot_P62113 [chloroplast] => O2, oxygen [chloroplast] + 4 H+, proton [thylakoidLumen] + 2 Plastoquinol-9 [chloroplast] | several | 1.10.3.9 | ATTanz_1_CG10360 and ATTanz_1_CG10500 and ATTanz_1_CG11030 and ATTanz_1_CG11360 and ATTanz_1_1G15490 and ATTanz_1_1G42390 and ATTanz_1_1G59910 and ATTanz_1_1G70640 and ATTanz_1_2G14190 and ATTanz_1_2G29960 and ATTanz_1_3G30260 and ATTanz_1_4G28350 and ATTanz_1_5G66040 and AtCg00070 and AtCg00080 and AtCg00220 and AtCg00270 and AtCg00300 and AtCg00550 and AtCg00560 and AtCg00570 and AtCg00580 and AtCg00690 and AtCg00700 | -

Subsystem: Lightreactions